bin_151 (hariszaf/microbetag): Riboflavin metabolism
Organism: an organism or community that the file does not name
3 reactions and 3 genes.
The model file names no subsystems; reactions are grouped by the subsystem or pathway that their identifiers have in BiGG, VMH, KEGG or MetaCyc, so a group may be only a fragment of its pathway.

- FMN C17H19N4O9P + H2O → Phosphate + Riboflavin C17H20N4O6 in the cytosol. Acid phosphatase (FMN) (EC 3.1.3.102, 3.1.3.2), encoded by bin_151_peg_312. Rhea 35587, 35588; KEGG R00548; MetaNetX MNXR95393.
- GTP + 3 H2O → 2 5 Diamino 6 hydroxy 4 5 phosphoribosylamino pyrimidine + Formate + 2 H+ + Diphosphate in the cytosol. GTP cyclohydrolase II, encoded by bin_151_peg_790. MetaNetX MNXR100454.
- 2 5 Diamino 6 hydroxy 4 5 phosphoribosylamino pyrimidine + H2O + H+ → 5-Amino-6-(5'-phosphoribosylamino)uracil + Ammonium in the cytosol. Diaminohydroxyphosphoribosylaminopyrimidine deaminase, encoded by bin_151_peg_792. MetaNetX MNXR97430.